iJN1463_naringenin_corrected (SBGlab/introduccion_a_FLYCOP): Transport, Outer Membrane
Organism: Pseudomonas putida KT2440
168 reactions and 38 genes.
The model file names no subsystems; reactions are grouped by the subsystem or pathway that their identifiers have in BiGG, VMH, KEGG or MetaCyc, so a group may be only a fragment of its pathway.

- 1 3 Diaminopropane [extracellular space] <-> 1 3 Diaminopropane [periplasm]. 1 3 Diaminopropane transport via diffusion  extracellular to periplasm, no gene assigned.
- 2,5-diketo-D-gluconate [extracellular space] <-> 2,5-diketo-D-gluconate [periplasm]. 2 5 diketo D gluconate transport via diffusion  extracellular to periplasm, no gene assigned.
- 2-Dehydro-D-gluconate [extracellular space] <-> 2-Dehydro-D-gluconate [periplasm]. Ketogluconate transport via diffusion  extracellular to periplasm, no gene assigned.
- 3,4-Dihydroxy-trans-cinnamate [extracellular space] <-> 3,4-Dihydroxy-trans-cinnamate [periplasm]. DHCINM transport via diffusion  extracellular to periplasm, no gene assigned.
- 3,4-Dihydroxy-L-phenylalanine [extracellular space] <-> 3,4-Dihydroxy-L-phenylalanine [periplasm]. 3 4 Dihydroxy L phenylalanine transport, no gene assigned.
- Ampicillin [extracellular space] <-> Ampicillin [periplasm]. Ampicilin transport  extracellular, no gene assigned.
- Aerobactin minus Fe3 [periplasm] + H+ [periplasm] -> Aerobactin minus Fe3 [extracellular space] + H+ [cytosol]. Aerobactin secretion (to extracellular), no gene assigned.
- Aerobactin [extracellular space] + H+ [periplasm] -> Aerobactin [periplasm] + H+ [cytosol]. Aerobactin transport via ton system (extracellular), encoded by PP_2193 and PP_5306 and PP_5307 and PP_5308.
- Arsenate [extracellular space] <-> Arsenate [periplasm]. Arsenate transporter (extracellular to periplasm), no gene assigned.
- Benzoate [extracellular space] <-> Benzoate [periplasm]. Benzoate transport via diffusion (extracellular to periplasm), encoded by PP_3168.
- L-Carnosine [extracellular space] <-> L-Carnosine [periplasm]. L Carnosine transport via diffusion  extracellular to periplasm, encoded by PP_0883.
- Catechol [extracellular space] <-> Catechol [periplasm]. Catechol transport via diffusion  extracellular to periplasm, no gene assigned.
- Cobinamide [extracellular space] + H+ [periplasm] -> Cobinamide [periplasm] + H+ [cytosol]. Cobinamide transport via ton system (extermal), encoded by PP_0525 and PP_5306 and PP_5307 and PP_5308.
- Cob(I)alamin [extracellular space] + H+ [periplasm] -> Cob(I)alamin [periplasm] + H+ [cytosol]. Cob(1)alamin transport via ton system (extermal), encoded by PP_0525 and PP_5306 and PP_5307 and PP_5308.
- Cellulose (n=4 repeating units) [periplasm] -> Cellulose (n=4 repeating units) [extracellular space]. Cellulose export system, no gene assigned.
- Choline sulfate [extracellular space] <-> Choline sulfate [periplasm]. CHOLS LPAREN ex RPAREN, no gene assigned.
- Creatine cytosol [extracellular space] <-> Creatine cytosol [periplasm]. Creatine transport via diffusion  extracellular to periplasm, no gene assigned.
- Chromite [extracellular space] <-> Chromite [periplasm]. Cromite transport via diffusion  extracellular to periplasm, no gene assigned.
- Chromate [extracellular space] <-> Chromate [periplasm]. Cromate transport via diffusion (extracellular to periplasm), no gene assigned.
- Creatinine [extracellular space] <-> Creatinine [periplasm]. Creatinine transport via diffusion  extracellular to periplasm, no gene assigned.
- Copper [extracellular space] + H+ [periplasm] -> Copper [periplasm] + H+ [cytosol]. Cupper transport via ton system  extracellular, encoded by PP_4838 and PP_5306 and PP_5307 and PP_5308.
- Cu+ [cytosol] + H+ [extracellular space] -> Cu+ [extracellular space] + H+ [cytosol]. Copper transport out via proton antiport, encoded by PP_5385 and PP_5386 and PP_5387 and PP_5388.
- D Leucine [extracellular space] <-> D Leucine [periplasm]. D leucine transport via diffusion  extracellular to periplasm, no gene assigned.
- D-Lysine [extracellular space] <-> D-Lysine [periplasm]. D lysine transport via diffusion  extracellular to periplasm, encoded by PP_1206.
- N,N-Dimethylglycine [extracellular space] <-> N,N-Dimethylglycine [periplasm]. Dimethylglycine transport via diffusion  extracellular to periplasm, no gene assigned.
- Dimethyl sulfone [extracellular space] <-> Dimethyl sulfone [periplasm]. Dimethyl sulfone transport via diffusion  extracellular to periplasm, encoded by PP_0234.
- L Ectoine [extracellular space] <-> L Ectoine [periplasm]. L ectoine transport via diffusion  extracellular to periplasm, no gene assigned.
- Fe(III)dicitrate [extracellular space] + H+ [periplasm] -> Fe(III)dicitrate [periplasm] + H+ [cytosol]. Ferric-dicitrate transport via ton system (extracellular), encoded by (PP_4613 and PP_5306 and PP_5307 and PP_5308) or (PP_0867 and PP_5306 and PP_5307 and PP_5308).
- Ferrichrome [extracellular space] + H+ [periplasm] -> Ferrichrome [periplasm] + H+ [cytosol]. Ferrichrome transport via ton system (extracellular), encoded by (PP_0350 and PP_5306 and PP_5307 and PP_5308) or (PP_4755 and PP_5306 and PP_5307 and PP_5308).
- Fe-enterobactin [extracellular space] + H+ [periplasm] -> Fe-enterobactin [periplasm] + H+ [cytosol]. Fe-enterobactin transport via ton system (extracellular), encoded by PP_2242 and PP_5306 and PP_5307 and PP_5308.
- Gallic acid [extracellular space] <-> Gallic acid [periplasm]. Gallate outer membrane porin transport, encoded by PP_2517.
- Generic ferrioxamine-Fe-III [extracellular space] + H+ [periplasm] -> Generic ferrioxamine-Fe-III [periplasm] + H+ [cytosol]. Ferroxamine transport via ton system (extracellular), encoded by PP_0160 and PP_5306 and PP_5307 and PP_5308.
- Ferulate [extracellular space] <-> Ferulate [periplasm]. Ferulate transport via diffusion  extracellular to periplasm, no gene assigned.
- Glutarate [extracellular space] <-> Glutarate [periplasm]. Glutarate transport via diffusion  extracellular to periplasm, no gene assigned.
- Glycol [extracellular space] <-> Glycol [periplasm]. Glycol transport difusion, no gene assigned.
- L glycinylglutamine [extracellular space] <-> L glycinylglutamine [periplasm]. L Glycinylglutamine transport via diffusion  extracellular to periplasm, encoded by PP_0883.
- L glycinylglutamate [extracellular space] <-> L glycinylglutamate [periplasm]. L Histidinylglycine transport via diffusion  extracellular to periplasm, encoded by PP_0883.
- Glycylglycine [extracellular space] <-> Glycylglycine [periplasm]. L Glycinylglycine transport via diffusion  extracellular to periplasm, encoded by PP_0883.
- L Glycinylmethionine [extracellular space] <-> L Glycinylmethionine [periplasm]. L Glycinylmethionine transport via diffusion  extracellular to periplasm, encoded by PP_0883.
- Glycylphenylalanine [extracellular space] <-> Glycylphenylalanine [periplasm]. L GlyPhe transport via diffusion  extracellular to periplasm, encoded by PP_0883.
- L glycinylserine [extracellular space] <-> L glycinylserine [periplasm]. L Glycinylserine transport via diffusion  extracellular to periplasm, encoded by PP_0883.
- Guanine [extracellular space] <-> Guanine [periplasm]. Guanine transport via diffusion (extracellular to periplasm), encoded by PP_4291 or PP_4293.
- Guanidinoacetate [extracellular space] <-> Guanidinoacetate [periplasm]. Guanidinoacetate transport via diffusion  extracellular to periplasm, no gene assigned.
- Delta Guanidinovaleric acid [extracellular space] <-> Delta Guanidinovaleric acid [periplasm]. Guanidinovaleric acid transport via diffusion  extracellular to periplasm, no gene assigned.
- Antimonite [extracellular space] <-> Antimonite [periplasm]. Antimonite transport via diffusion  extracellular to periplasm, no gene assigned.
- 3 Hydroxy 4 acetylthiobutanoic acid [periplasm] <-> 3 Hydroxy 4 acetylthiobutanoic acid [extracellular space]. S 3 Hydroxyacetylthio acid transport diffusion C40  extracellularperiplasm, no gene assigned.
- L-Homocysteine [extracellular space] <-> L-Homocysteine [periplasm]. Homocysteine transport  extracellular, no gene assigned.
- Hexadecanoate (n-C16:0) [extracellular space] -> Hexadecanoate (n-C16:0) [periplasm]. Hexadecanoate transport via facilitated irreversible diffusion (extracellular to periplasm), encoded by PP_1689.
- Hexadecenoate (n-C16:1) [extracellular space] -> Hexadecenoate (n-C16:1) [periplasm]. Hexadecenoate transport via facilitated irreversible diffusion (extracellular to periplasm), encoded by PP_1689.
- Homogentisate [extracellular space] <-> Homogentisate [periplasm]. Homogentisate transport via diffusion  extracellular to periplasm, no gene assigned.
- L histidinylglycine [extracellular space] <-> L histidinylglycine [periplasm]. L Histidinylglycine transport via diffusion  extracellular to periplasm, encoded by PP_0883.
- L histidinylhistidine [extracellular space] <-> L histidinylhistidine [periplasm]. L Histidinylhistidine transport via diffusion  extracellular to periplasm, encoded by PP_0883.
- Heptanoate [extracellular space] -> Heptanoate [periplasm]. Heptanoate transport via diffusion  extracellular to periplasm, encoded by PP_1689.
- Indole 3 acetate [periplasm] <-> Indole 3 acetate [extracellular space]. Indole 3 acetate transport  exterior, no gene assigned.
- Inosine [extracellular space] <-> Inosine [periplasm]. Inosine transport via diffusion (extracellular to periplasm), encoded by PP_4291 or PP_4293.
- Leucylleucine [extracellular space] <-> Leucylleucine [periplasm]. Leucylleucine transport via diffusion  extracellular to periplasm, encoded by PP_0883.
- Linoleic acid (all cis C18:2) n-6 [extracellular space] -> Linoleic acid (all cis C18:2) n-6 [periplasm]. Linoleic acid  n C182  transport periplasm, encoded by PP_1689.
- 5-Methylcytosine [extracellular space] <-> 5-Methylcytosine [periplasm]. Cytosine transport in via diffusion, no gene assigned.
- M-Xylene [extracellular space] <-> M-Xylene [periplasm]. M xylene  outer membrane porin transport, no gene assigned.
- N-Carbamoylputrescine [extracellular space] <-> N-Carbamoylputrescine [periplasm]. Carbamoylputrescine transport via diffusion  extracellular to periplasm, no gene assigned.
- Nonanoate [extracellular space] -> Nonanoate [periplasm]. Nonanoate transport via diffusion  extracellular to periplasm, encoded by PP_1689.
- 2-Oxoarginine [extracellular space] <-> 2-Oxoarginine [periplasm]. Oxo arginine transport via diffusion  extracellular to periplasm, no gene assigned.
- Octadecanoate (n-C18:0) [extracellular space] -> Octadecanoate (n-C18:0) [periplasm]. Octadecanoate transport via facilitated irreversible diffusion (extracellular to periplasm), encoded by PP_1689.
- Octadecenoate (n-C18:1) [extracellular space] -> Octadecenoate (n-C18:1) [periplasm]. Octadecenoate (n-C18:1) transport via facilitated irreversible diffusion (extracellular to periplasm), encoded by PP_1689.
- Oxalate [extracellular space] <-> Oxalate [periplasm]. Oxalate:Formate antiporter (extracellular to periplasm), no gene assigned.
- O methyltoluene [extracellular space] <-> O methyltoluene [periplasm]. O xylene  outer membrane porin transport, no gene assigned.
- Pb2 [extracellular space] <-> Pb2 [periplasm]. Lead   Pb2  transport via diffusion  extracellular to periplasm, no gene assigned.
- Phenylethyl alcohol [extracellular space] <-> Phenylethyl alcohol [periplasm]. Phenylethanol transport difusion, no gene assigned.
- Pentanesulfonate [extracellular space] <-> Pentanesulfonate [periplasm]. Pentasulfonate transport via diffusion  extracellular to periplasm, encoded by PP_0234.
- 10 Phenyldecanoic acid [extracellular space] -> 10 Phenyldecanoic acid [periplasm]. 1  Phenyldecanoic acid transport via diffusion  extracellular to periplasm, encoded by PP_1689.
- 7 Phenylheptanoic acid [extracellular space] -> 7 Phenylheptanoic acid [periplasm]. 7 Phenylheptanoic acid transport via diffusion  extracellular to periplasm, encoded by PP_1689.
- 6 Phenylhexanoic acid [extracellular space] -> 6 Phenylhexanoic acid [periplasm]. 6 Phenylhexanoic transport via diffusion  extracellular to periplasm, encoded by PP_1689.
- 9 Phenylnonanoic acid [extracellular space] -> 9 Phenylnonanoic acid [periplasm]. 9 Phenylnonanoic acid transport via diffusion  extracellular to periplasm, encoded by PP_1689.
- 8 Phenyloctanoic acid [extracellular space] -> 8 Phenyloctanoic acid [periplasm]. 8 Phenyloctanoic acid transport via diffusion  extracellular to periplasm, encoded by PP_1689.
- 5 phenylvaleric acid [extracellular space] -> 5 phenylvaleric acid [periplasm]. 5 Phenylvaleric acid transport via diffusion  extracellular to periplasm, encoded by PP_1689.
- Phenylpyruvate [extracellular space] <-> Phenylpyruvate [periplasm]. Phenyl pyruvate transport ex    pp, no gene assigned.
- Diphosphate [extracellular space] <-> Diphosphate [periplasm]. Diphosphate transporter  periplasm, encoded by PP_0037.
- Pentanoate [extracellular space] <-> Pentanoate [periplasm]. Pentanoate transport via diffusion (extracellular to periplasm), no gene assigned.
- Petroselaidic acid [extracellular space] -> Petroselaidic acid [periplasm]. 6E  Octadec 6 enoic acid transport via facilitated irreversible diffusion  extracellular to periplasm, encoded by PP_1689.
- P-methyltoluene [extracellular space] <-> P-methyltoluene [periplasm]. P xylene  outer membrane porin transport, no gene assigned.
- 3 hydroxydecanoic acid [periplasm] <-> 3 hydroxydecanoic acid [extracellular space]. R 3 Hydroxy acid transport diffusion C100  extracellular to periplasm, no gene assigned.
- 3 Hydroxy 4Z decenic acid [periplasm] <-> 3 Hydroxy 4Z decenic acid [extracellular space]. R 3 Hydroxy acid transport diffusion C101  extracellular to periplasm, no gene assigned.
- 3 Hydroxydodecanoic acid [periplasm] <-> 3 Hydroxydodecanoic acid [extracellular space]. R 3 Hydroxy acid transport diffusion C120  extracellular to periplasm, no gene assigned.
- 3 Hydroxydodecanoic 6 en acid [periplasm] <-> 3 Hydroxydodecanoic 6 en acid [extracellular space]. R 3 Hydroxy acid transport diffusion C121d6  extracellular to periplasm, no gene assigned.
- 3 Hydroxydodecanoic 5 en acid [periplasm] <-> 3 Hydroxydodecanoic 5 en acid [extracellular space]. R 3 Hydroxy acid transport diffusion C121  extracellularperiplasm, no gene assigned.
- 3 Hydroxytetradecanoic acid [periplasm] <-> 3 Hydroxytetradecanoic acid [extracellular space]. R 3 Hydroxy acid transport diffusion C140  extracellularperiplasm, no gene assigned.
- 3 hydroxy 5Z tetradecenic acid [periplasm] <-> 3 hydroxy 5Z tetradecenic acid [extracellular space]. R 3 Hydroxy acid transport diffusion C141d5 extracellularperiplasm, no gene assigned.
- 3 hydroxy cis myristol 7 en [periplasm] <-> 3 hydroxy cis myristol 7 en [extracellular space]. R 3 Hydroxy acid transport diffusion C141  extracellularperiplasm, no gene assigned.
- 3 hydroxy 5Z 8Z tetradecedienic acid [periplasm] <-> 3 hydroxy 5Z 8Z tetradecedienic acid [extracellular space]. R 3 Hydroxy acid transport diffusion C142  extracellularperiplasm, no gene assigned.
- 3 Hydroxyhexadecanoic acid [periplasm] <-> 3 Hydroxyhexadecanoic acid [extracellular space]. R 3 Hydroxy acid transport diffusion C160  extracellularperiplasm, no gene assigned.
- (R)-3-Hydroxybutanoate [periplasm] <-> (R)-3-Hydroxybutanoate [extracellular space]. R 3 Hydroxy acid transport diffusion C40  extracellular to periplasm, no gene assigned.
- 3 Hydroxypentanoic acid [periplasm] <-> 3 Hydroxypentanoic acid [extracellular space]. R 3 Hydroxy acid transport diffusion C50  extracellular to periplasm, no gene assigned.
- 3 hydroxyhexanoic acid [periplasm] <-> 3 hydroxyhexanoic acid [extracellular space]. R 3 Hydroxy acid transport diffusion C60  extracellular to periplasm, no gene assigned.
- 3 hydroxyheptanoic acid [periplasm] <-> 3 hydroxyheptanoic acid [extracellular space]. R 3 Hydroxy acid transport diffusion C70  extracellular to periplasm, no gene assigned.
- 3 hydroxyoctanoic acid [periplasm] <-> 3 hydroxyoctanoic acid [extracellular space]. R 3 Hydroxy acid transport diffusion C80  extracellular to periplasm, no gene assigned.
- 3 hydroxynonanoic acid [periplasm] <-> 3 hydroxynonanoic acid [extracellular space]. R 3 Hydroxy acid transport diffusion C90  extracellular to periplasm, no gene assigned.
- 3 Hydroxy 10 phenyldecanoic acid [periplasm] <-> 3 Hydroxy 10 phenyldecanoic acid [extracellular space]. R 3 Hydroxyphenyl acid transport diffusion C100  extracellularperiplasm, no gene assigned.
- 3 Hydroxyphenylbutanoic acid [periplasm] <-> 3 Hydroxyphenylbutanoic acid [extracellular space]. R 3 Hydroxyphenyl acid transport diffusion C40  extracellularperiplasm, no gene assigned.
- 3 Hydroxy 5 phenylpentanoic acic [periplasm] <-> 3 Hydroxy 5 phenylpentanoic acic [extracellular space]. R 3 Hydroxyphenyl acid transport diffusion C50  extracellularperiplasm, no gene assigned.
- 3 Hydroxy 6 phenylhexanoic acid [periplasm] <-> 3 Hydroxy 6 phenylhexanoic acid [extracellular space]. R 3 Hydroxyphenyl acid transport diffusion C60  extracellularperiplasm, no gene assigned.
- 3 Hydroxy 7 phenylheptanoic acid [periplasm] <-> 3 Hydroxy 7 phenylheptanoic acid [extracellular space]. R 3 Hydroxyphenyl acid transport diffusion C70  extracellularperiplasm, no gene assigned.
- 3 Hydroxy 8 phenyloctanoic acid [periplasm] <-> 3 Hydroxy 8 phenyloctanoic acid [extracellular space]. R 3 Hydroxyphenyl acid transport diffusion C80  extracellularperiplasm, no gene assigned.
- 3 Hydroxy 9 phenylnonanoic acid [periplasm] <-> 3 Hydroxy 9 phenylnonanoic acid [extracellular space]. R 3 Hydroxyphenyl acid transport diffusion C90  extracellularperiplasm, no gene assigned.
- 3 Hydroxy 4 acetylthiobutanoic acid [periplasm] <-> 3 Hydroxy 4 acetylthiobutanoic acid [extracellular space]. R 3 Hydroxyacetylthio acid transport diffusion C40  extracellularperiplasm, no gene assigned.
- 3 Hydroxy 6acetylthiohexanoic acid [periplasm] <-> 3 Hydroxy 6acetylthiohexanoic acid [extracellular space]. R 3 Hydroxyacetylthio acid transport diffusion C60  extracellularperiplasm, no gene assigned.
- H+ [periplasm] + Siroheme [extracellular space] -> H+ [cytosol] + Siroheme [periplasm]. Siroheme ton dependend transport system  extracellular to periplasm, encoded by PP_1006 and PP_5306 and PP_5307 and PP_5308.
- Trans 4 Hydroxycinnamate [extracellular space] <-> Trans 4 Hydroxycinnamate [periplasm]. T4HCINNM transport via diffusion  extracellular to periplasm, no gene assigned.
- 2 4 6 Trinitrotoluene [extracellular space] -> 2 4 6 Trinitrotoluene [periplasm]. Trinitrotoluene transport via diffusion  extracellular to periplasm  irreversible, no gene assigned.
- Toluene [extracellular space] <-> Toluene [periplasm]. Toluene  outer membrane porin transport, encoded by pWW0_127.
- Tetradecanoate (n-C14:0) [extracellular space] -> Tetradecanoate (n-C14:0) [periplasm]. Tetradecanoate transport via facilitated irreversible diffusion (extracellular to periplasm), encoded by PP_1689.
- Tetradecenoate (n-C14:1) [extracellular space] -> Tetradecenoate (n-C14:1) [periplasm]. Tetradecenoate transport via facilitated irreversible diffusion (extracellular to periplasm), encoded by PP_1689.
- H+ [periplasm] + Tetracycline [periplasm] -> H+ [cytosol] + Tetracycline [extracellular space]. Tetracycline transport via TolC system, encoded by (PP_1386 and PP_1385 and PP_1384) or (PP_0958 and PP_0959 and PP_0960).
- Uridine [extracellular space] <-> Uridine [periplasm]. Uridine transport via diffusion (extracellular to periplasm), encoded by PP_4291 or PP_4293.
- Vaccenic acid [extracellular space] -> Vaccenic acid [periplasm]. Vacenic acid  transport via  extracellular to periplasm, encoded by PP_1689.
- Vanillin [extracellular space] <-> Vanillin [periplasm]. Vanillin transport via diffusion  extracellular to periplasm, encoded by PP_3739.
- Vanillate [extracellular space] <-> Vanillate [periplasm]. Vanillate transport via diffusion  extracellular to periplasm, encoded by PP_3739 or PP_1383.
- 4 Hydroxypentanoate [extracellular space] <-> 4 Hydroxypentanoate [periplasm]. 4 Hydroxypentanoate transport via diffusion, no gene assigned.
- 4 Oxopentanoate [extracellular space] <-> 4 Oxopentanoate [periplasm]. 4 Oxopentanoate transport via diffusion, no gene assigned.
- N Acetylmethionine sulfoximine [extracellular space] <-> N Acetylmethionine sulfoximine [periplasm]. N Acetylmethionine sulfoximine transport periplasm, no gene assigned.
- N Acetylphosphinothricin [extracellular space] <-> N Acetylphosphinothricin [periplasm]. N Acetylphosphinothricin transport periplasm, no gene assigned.
- 2 Decanone [extracellular space] <-> 2 Decanone [periplasm]. D2ONE transport via diffusion extracellular to periplasm, no gene assigned.
- 3 Decanone [extracellular space] <-> 3 Decanone [periplasm]. D3ONE transport via diffusion extracellular to periplasm, no gene assigned.
- 4 Decanone [extracellular space] <-> 4 Decanone [periplasm]. D4ONE transport via diffusion extracellular to periplasm, no gene assigned.
- Methionine sulfoximine [extracellular space] <-> Methionine sulfoximine [periplasm]. Methionine sulfoximine transport periplasm, no gene assigned.
- 2 Nonanone [extracellular space] <-> 2 Nonanone [periplasm]. N2ONE transport via diffusion extracellular to periplasm, no gene assigned.
- L Phosphinothricin [extracellular space] <-> L Phosphinothricin [periplasm]. L Phosphinothricin transport periplasm, no gene assigned.
- 2 Undecanone [extracellular space] <-> 2 Undecanone [periplasm]. UND2ONE transport via diffusion extracellular to periplasm, no gene assigned.
- 5-Aminopentanoate [extracellular space] <-> 5-Aminopentanoate [periplasm]. D amino valeric acid transport via diffusion  extracellular to periplasm, no gene assigned.
- 5-Oxoproline [extracellular space] <-> 5-Oxoproline [periplasm]. L oxoproline transport via diffusion  extracellular, no gene assigned.
- 6 acetylthiohexanoic acid [extracellular space] -> 6 acetylthiohexanoic acid [periplasm]. 6 acetylthiohexanoic acid transport via diffusion  extracellular to periplasm, encoded by PP_1689.
- 6-Hydroxynicotinate [extracellular space] <-> 6-Hydroxynicotinate [periplasm]. Nicotinic acid transport, encoded by PP_3939.
- R Acetoin [extracellular space] <-> R Acetoin [periplasm]. Acetoin transpor  external, no gene assigned.
- Adenosine [extracellular space] <-> Adenosine [periplasm]. Adenosine transport via diffusion (extracellular to periplasm), encoded by PP_4291 or PP_4293.
- Adenosylcobalamin [extracellular space] + H+ [periplasm] -> Adenosylcobalamin [periplasm] + H+ [cytosol]. Adenosylcobalimin transport via ton system (extermal), encoded by PP_0525 and PP_5306 and PP_5307 and PP_5308.
- Silver [extracellular space] <-> Silver [periplasm]. Copper  Ag  transport via diffusion  extracellular to periplasm, no gene assigned.
- L alaninylhistidine [extracellular space] <-> L alaninylhistidine [periplasm]. L Alaninylhistidine transport via diffusion  extracellular to periplasm, encoded by PP_0883.
- L alaninylleucine [extracellular space] <-> L alaninylleucine [periplasm]. L Alaninylleucine transport via diffusion  extracellular to periplasm, encoded by PP_0883.
- L alaninylthreonine [extracellular space] <-> L alaninylthreonine [periplasm]. L Alaninylthreonine transport via diffusion  extracellular to periplasm, encoded by PP_0883.
- L alaninyltryptophan [extracellular space] <-> L alaninyltryptophan [periplasm]. L Alaninyltryptophan transport via diffusion  extracellular to periplasm, encoded by PP_0883.
- Beta alanylL alanine [extracellular space] <-> Beta alanylL alanine [periplasm]. Beta alanyl L alanine transport via diffusion  extracellular to periplasm, encoded by PP_0883.
- Beta alanyl beta alanine [extracellular space] <-> Beta alanyl beta alanine [periplasm]. Beta alanyl beta alanine transport via diffusion  extracellular to periplasm, encoded by PP_0883.
- Beta alanylL glycine [extracellular space] <-> Beta alanylL glycine [periplasm]. Beta alanyl L glycine transport via diffusion  extracellular to periplasm, encoded by PP_0883.
- Beta alanylL leucine [extracellular space] <-> Beta alanylL leucine [periplasm]. L Histidinylglycine transport via diffusion  extracellular to periplasm, encoded by PP_0883.
- Biliverdin cytosol [extracellular space] <-> Biliverdin cytosol [periplasm]. Biliverdin transport via diffusion  extracellular to periplasm, no gene assigned.
- Beta Alaninamide [extracellular space] <-> Beta Alaninamide [periplasm]. Beta Alaninamide transport via diffusion  extracellular to periplasm, encoded by PP_0883.
- R R 2 3 Butanediol [extracellular space] <-> R R 2 3 Butanediol [periplasm]. Butanediol transporter  external, no gene assigned.
- 1 4 Diguanidinobutane [extracellular space] <-> 1 4 Diguanidinobutane [periplasm]. 1 4 Diguanidinobutane transport via diffusion  extracellular to periplasm, no gene assigned.
- Chorismate [extracellular space] <-> Chorismate [periplasm]. Chorismate transport via diffusion  extracellular to periplasm, no gene assigned.
- Trans-Cinnamate [extracellular space] <-> Trans-Cinnamate [periplasm]. Cinnamic acid transport  diffusion  extra organism, no gene assigned.
- Chloramphenicol [periplasm] + H+ [periplasm] -> Chloramphenicol [extracellular space] + H+ [cytosol]. Chloramphenicol transport via TolC system, encoded by (PP_1386 and PP_1385 and PP_1384) or (PP_0958 and PP_0959 and PP_0960).
- Coniferol [extracellular space] <-> Coniferol [periplasm]. Conyferyl alcohol transport via diffusion  extracellular to periplasm, no gene assigned.
- Carbon monoxide [extracellular space] <-> Carbon monoxide [periplasm]. Co transport via diffusion (extracellular to periplasm), encoded by PP_s0001.
- D-Arginine [extracellular space] <-> D-Arginine [periplasm]. D arginine transport via diffusion  extracellular to periplasm, no gene assigned.
- D Asparagine [extracellular space] <-> D Asparagine [periplasm]. D asparagine transport via diffusion  extracellular to periplasm, no gene assigned.
- Dodecanoate (n-C12:0) [extracellular space] -> Dodecanoate (n-C12:0) [periplasm]. Fatty acid (dodecanoate) transport via facilitated irreversible diffusion (extracellular to periplasm), encoded by PP_1689.
- D-Ornithine [extracellular space] <-> D-Ornithine [periplasm]. D ornithine transport via diffusion  extracellular to periplasm, no gene assigned.
- D-phenylalanine [extracellular space] <-> D-phenylalanine [periplasm]. D phenylalanine transport via diffusion  extracellular to periplasm, no gene assigned.
- D-Proline [extracellular space] <-> D-Proline [periplasm]. D proline transport via diffusion  extracellular to periplasm, no gene assigned.
- D Tyrosine [extracellular space] <-> D Tyrosine [periplasm]. D tyrosine transport via diffusion  extracellular to periplasm, no gene assigned.
- D Valine [extracellular space] <-> D Valine [periplasm]. D valine transport via diffusion  extracellular to periplasm, no gene assigned.
- 3-Methylbutanoic acid [extracellular space] <-> 3-Methylbutanoic acid [periplasm]. 3-methylbutanoic acid transport via diffusion (extracellular to periplasm), no gene assigned.
- 3-Oxoadipate [extracellular space] <-> 3-Oxoadipate [periplasm]. 3OXOADPt LPAREN ex RPAREN, no gene assigned.
- 3,4-Dihydroxybenzoate [extracellular space] <-> 3,4-Dihydroxybenzoate [periplasm]. Protocatechuate outher membrane transport, encoded by PP_1382.
- 4-Hydroxybenzoate [extracellular space] <-> 4-Hydroxybenzoate [periplasm]. 4-Hydroxybenzoate transport (extracellular), encoded by PP_1383.
- Cis 4 Hydroxy D proline [extracellular space] <-> Cis 4 Hydroxy D proline [periplasm]. Cis 4 hydroxy L proline transport  extracellular, no gene assigned.
- Trans 4 Hydroxy L proline [extracellular space] <-> Trans 4 Hydroxy L proline [periplasm]. Trans 4 hydroxy L proline transport  extracellular, no gene assigned.
- Protoheme [periplasm] -> Protoheme [extracellular space]. Protoheme transport irreversible out via diffusion (periplasm to extracellular), no gene assigned.
- H+ [periplasm] + Protoheme [extracellular space] -> H+ [cytosol] + Protoheme [periplasm]. Heme ton dependend transport system  extracellular to periplasm, encoded by PP_1006 and PP_5306 and PP_5307 and PP_5308.

Genes: PP_2193, PP_5306, PP_5307, PP_5308, PP_3168, PP_0883, PP_0525, PP_4838, PP_5385, PP_5386, PP_5387, PP_5388, PP_1206, PP_0234, PP_4613, PP_0867, PP_0350, PP_4755, PP_2242, PP_2517, PP_0160, PP_4291, PP_4293, PP_1689, PP_1006, PP_0037, pWW0_127, PP_1386, PP_1385, PP_1384, PP_0958, PP_0959, PP_0960, PP_3739, PP_1383, PP_3939, PP_s0001, PP_1382